One subsystem of bin54.mdl (vicru93/Community-scale-metabolic-modelling-in-AD), a genome-scale metabolic model of an organism or community that the file does not name: 14 reactions and 24 genes.
The model file names no subsystems; reactions are grouped by the subsystem or pathway that their identifiers have in BiGG, VMH, KEGG or MetaCyc, so a group may be only a fragment of its pathway.

1. (R)-2,3-Dihydroxy-3-methylpentanoate:NADP+ oxidoreductase (isomerizing), EC 1.1.1.86
   NADP + 2,3-Dihydroxy-3-methylvalerate <-> NADPH + H+ + (R)-3-Hydroxy-3-methyl-2-oxopentanoate  (cytosol)
   Genes: bin54.fa_assembly.RAST.CDS.1955 or (bin54.fa_assembly.RAST.CDS.1955 and bin54.fa_assembly.RAST.CDS.1955_mRNA)

2. (S)-2-Aceto-2-hydroxybutanoate:NADP+ oxidoreductase (isomerizing), EC 5.4.99.3, 1.1.1.86
   2-Aceto-2-hydroxybutanoate <-> (R)-3-Hydroxy-3-methyl-2-oxopentanoate  (cytosol)
   Genes: bin54.fa_assembly.RAST.CDS.1955 or (bin54.fa_assembly.RAST.CDS.1955 and bin54.fa_assembly.RAST.CDS.1955_mRNA)

3. 3-Isopropylmalate hydro-lyase, EC 4.2.1.33
   3-Isopropylmalate <-> H2O + 2-Isopropylmaleate  (cytosol)
   Genes: bin54.fa_assembly.RAST.CDS.1244 and bin54.fa_assembly.RAST.CDS.1244_mRNA and bin54.fa_assembly.RAST.CDS.1245 and bin54.fa_assembly.RAST.CDS.1245_mRNA

4. 2-Isopropylmalate hydro-lyase, EC 4.2.1.33
   2-Isopropylmalate <-> H2O + 2-Isopropylmaleate  (cytosol)
   Genes: (bin54.fa_assembly.RAST.CDS.1244 and bin54.fa_assembly.RAST.CDS.1244_mRNA) or (bin54.fa_assembly.RAST.CDS.1245 and bin54.fa_assembly.RAST.CDS.1245_mRNA)

5. 3-Isopropylmalate:NAD+ oxidoreductase, EC 1.1.1.85
   NAD + 3-Isopropylmalate <-> NADH + H+ + 2-isopropyl-3-oxosuccinate  (cytosol)
   Genes: bin54.fa_assembly.RAST.CDS.2353 and bin54.fa_assembly.RAST.CDS.2353_mRNA and bin54.fa_assembly.RAST.CDS.1959 and bin54.fa_assembly.RAST.CDS.1959_mRNA

6. 2-Oxo-4-methyl-3-carboxypentanoate decarboxylation
   H+ + 2-isopropyl-3-oxosuccinate -> CO2 + 4MOP  (cytosol)

7. (R)-2,3-Dihydroxy-3-methylpentanoate hydro-lyase, EC 4.2.1.9
   2,3-Dihydroxy-3-methylvalerate -> H2O + 3MOP  (cytosol)
   Genes: bin54.fa_assembly.RAST.CDS.2352 and bin54.fa_assembly.RAST.CDS.1958_mRNA and bin54.fa_assembly.RAST.CDS.2352_mRNA and bin54.fa_assembly.RAST.CDS.1958

8. (2R,3S)-3-methylmalate:NAD+ oxidoreductase, EC 1.1.1.85
   NADH + CO2 + 2-Oxobutyrate <-> NAD + D-erythro-3-Methylmalate  (cytosol)
   Genes: bin54.fa_assembly.RAST.CDS.2353 and bin54.fa_assembly.RAST.CDS.2353_mRNA and bin54.fa_assembly.RAST.CDS.1959 and bin54.fa_assembly.RAST.CDS.1959_mRNA

9. (R)-2,3-Dihydroxy-3-methylbutanoate:NADP+ oxidoreductase (isomerizing), EC 1.1.1.86
   NADP + 2,3-Dihydroxy-isovalerate <-> NADPH + H+ + 2-Oxo-3-hydroxyisovalerate  (cytosol)
   Genes: bin54.fa_assembly.RAST.CDS.1955 or (bin54.fa_assembly.RAST.CDS.1955 and bin54.fa_assembly.RAST.CDS.1955_mRNA)

10. rxn05109, EC 2.3.1.182
   H2O + Pyruvate + Acetyl-CoA -> CoA + H+ + D-Citramalate  (cytosol)
   Genes: bin54.fa_assembly.RAST.CDS.1960 and bin54.fa_assembly.RAST.CDS.1960_mRNA

11. pyruvate:2-oxobutanoate acetaldehydetransferase (decarboxylating), EC 2.2.1.6
   Pyruvate + H+ + 2-Oxobutyrate -> CO2 + 2-Aceto-2-hydroxybutanoate  (cytosol)
   Genes: bin54.fa_assembly.RAST.CDS.1957_mRNA and bin54.fa_assembly.RAST.CDS.1957 and bin54.fa_assembly.RAST.CDS.2351 and bin54.fa_assembly.RAST.CDS.2351_mRNA and bin54.fa_assembly.RAST.CDS.1956 and bin54.fa_assembly.RAST.CDS.1956_mRNA

12. pyruvate:pyruvate acetaldehydetransferase (decarboxylating), EC 4.1.3.18, 2.2.1.6
   2 Pyruvate + H+ -> CO2 + (2S)-2-hydroxy-2-methyl-3-oxobutanoate  (cytosol)
   Genes: bin54.fa_assembly.RAST.CDS.1957_mRNA and bin54.fa_assembly.RAST.CDS.1957 and bin54.fa_assembly.RAST.CDS.2351 and bin54.fa_assembly.RAST.CDS.2351_mRNA and bin54.fa_assembly.RAST.CDS.1956 and bin54.fa_assembly.RAST.CDS.1956_mRNA

13. (R)-2,3-Dihydroxy-3-methylbutanoate hydro-lyase, EC 4.2.1.9
   (2R)-2,3-dihydroxy-3-methylbutanoate -> H2O + 3-Methyl-2-oxobutanoate  (cytosol)
   Genes: bin54.fa_assembly.RAST.CDS.2352 and bin54.fa_assembly.RAST.CDS.1958_mRNA and bin54.fa_assembly.RAST.CDS.2352_mRNA and bin54.fa_assembly.RAST.CDS.1958

14. acetyl-CoA:3-methyl-2-oxobutanoate C-acetyltransferase (thioester-hydrolysing, carboxymethyl-forming), EC 4.1.3.12, 2.3.3.13
   H2O + Acetyl-CoA + 3-Methyl-2-oxobutanoate -> CoA + H+ + 2-Isopropylmalate  (cytosol)
   Genes: bin54.fa_assembly.RAST.CDS.1246_mRNA and bin54.fa_assembly.RAST.CDS.1246

Genes: bin54.fa_assembly.RAST.CDS.1246_mRNA, bin54.fa_assembly.RAST.CDS.1246, bin54.fa_assembly.RAST.CDS.1955, bin54.fa_assembly.RAST.CDS.1955_mRNA, bin54.fa_assembly.RAST.CDS.1244, bin54.fa_assembly.RAST.CDS.1244_mRNA, bin54.fa_assembly.RAST.CDS.1245, bin54.fa_assembly.RAST.CDS.1245_mRNA, bin54.fa_assembly.RAST.CDS.2353, bin54.fa_assembly.RAST.CDS.2353_mRNA, bin54.fa_assembly.RAST.CDS.1959, bin54.fa_assembly.RAST.CDS.1959_mRNA, bin54.fa_assembly.RAST.CDS.2352, bin54.fa_assembly.RAST.CDS.1958_mRNA, bin54.fa_assembly.RAST.CDS.2352_mRNA, bin54.fa_assembly.RAST.CDS.1958, bin54.fa_assembly.RAST.CDS.1960, bin54.fa_assembly.RAST.CDS.1960_mRNA, bin54.fa_assembly.RAST.CDS.1957_mRNA, bin54.fa_assembly.RAST.CDS.1957, bin54.fa_assembly.RAST.CDS.2351, bin54.fa_assembly.RAST.CDS.2351_mRNA, bin54.fa_assembly.RAST.CDS.1956, bin54.fa_assembly.RAST.CDS.1956_mRNA

Subsystem: Valine, leucine and isoleucine biosynthesis